Monoterpenoid biosynthesis in Chlamydia trachomatis L3/404/LN
Subsystem of Path2Models BMID000000142639, a genome-scale metabolic model of Chlamydia trachomatis L3/404/LN. It holds 2 reactions.
The model assigns no subsystems; reactions are grouped by the KEGG pathway of their KEGG reaction, so a group may be only a fragment of its pathway. Arrows are two-way because the pipeline did not curate directions.

1. geranyl-diphosphate diphosphate-lyase [(3S)-linalool-forming] (MNXR57240_i), EC 4.2.3.-, 4.2.3.25
   Geranyl diphosphate + H2O <-> diphosphate(3-) + (S)-linalool  (intracellular)
   KEGG R07631

2. geranyl-diphosphate diphosphate-lyase [(3R)-linalool-forming] (MNXR57241_i), EC 4.2.3.26
   Geranyl diphosphate + H2O <-> diphosphate(3-) + (R)-linalool  (intracellular)
   KEGG R07632